Model Exported from COBRA Toolbox (hongzhonglu/yeast_GEM_multi_omics_analysis): tRNA metabolism
Organism: Saccharomyces cerevisiae S288C
27 reactions and 28 genes.

1. Asparaginyl-tRNA synthetase (r_0212)
   ATP + L-asparagine + tRNA(Asn) -> AMP + Asn-tRNA(Asn) + diphosphate  (cytoplasm)
   Genes: DED81

2. Aspartyl-tRNA synthetase (r_0220)
   ATP + L-aspartate + tRNA(Asp) -> AMP + Asp-tRNA(Asp) + diphosphate  (cytoplasm)
   Genes: DPS1

3. cysteinyl-tRNA synthetase (r_0313)
   ATP + L-cysteine + tRNA(Cys) -> AMP + Cys-tRNA(Cys) + diphosphate  (cytoplasm)
   Genes: CRS1

4. glutaminyl-tRNA synthetase (r_0478)
   ATP + L-glutamine + tRNA(Gln) -> AMP + diphosphate + Gln-tRNA(Gln)  (cytoplasm)
   Genes: GLN4

5. glutamyl-tRNA synthetase (r_0479)
   ATP + L-glutamate + tRNA(Glu) -> AMP + diphosphate + Glu-tRNA(Glu)  (cytoplasm)
   Genes: GUS1

6. histidyl-tRNA synthetase (r_0539)
   ATP + L-histidine + tRNA(His) -> AMP + diphosphate + His-tRNA(His)  (cytoplasm)
   Genes: HTS1

7. histidyl-tRNA synthetase (r_0540)
   ATP + L-histidine + tRNA(His) -> AMP + diphosphate + His-tRNA(His)  (cytoplasm)
   Genes: HTS1

8. isoleucyl-tRNA synthetase (r_0665)
   ATP + L-isoleucine + tRNA(Ile) -> AMP + diphosphate + Ile-tRNA(Ile)  (cytoplasm)
   Genes: ILS1

9. leucyl-tRNA synthetase (r_0701)
   ATP + L-leucine + tRNA(Leu) -> AMP + diphosphate + Leu-tRNA(Leu)  (cytoplasm)
   Genes: CDC60

10. lysyl-tRNA synthetase (r_0711)
   ATP + L-lysine + tRNA(Lys) -> AMP + diphosphate + Lys-tRNA(Lys)  (cytoplasm)
   Genes: KRS1

11. lysyl-tRNA synthetase (r_0712)
   ATP + L-lysine + tRNA(Lys) -> AMP + diphosphate + Lys-tRNA(Lys)  (cytoplasm)
   Genes: MSK1

12. methionyl-tRNA formyltransferase (r_0728)
   10-formyl-THF + Met-tRNA(Met) -> fMet-tRNA(fMet) + H+ + THF  (cytoplasm)
   Genes: FMT1
   Note: alternative MetaNetX ID MNXR124973 (PR #220)

13. methionyl-tRNA synthetase (r_0729)
   ATP + L-methionine + tRNA(Met) -> AMP + diphosphate + Met-tRNA(Met)  (cytoplasm)
   Genes: MES1

14. phenylalanyl-tRNA synthetase (r_0852)
   ATP + L-phenylalanine + tRNA(Phe) -> AMP + diphosphate + Phe-tRNA(Phe)  (cytoplasm)
   Genes: FRS2 and FRS1

15. prolyl-tRNA synthetase (r_0941)
   ATP + L-proline + tRNA(Pro) -> AMP + diphosphate + Pro-tRNA(Pro)  (cytoplasm)
   Genes: YHR020W
   Note: model.S(601,719) curated (PR #222)

16. seryl-tRNA synthetase (r_0995)
   ATP + L-serine + tRNA(Ser) -> AMP + diphosphate + Ser-tRNA(Ser)  (cytoplasm)
   Genes: SES1 or DIA4

17. threonyl-tRNA synthetase (r_1042)
   ATP + L-threonine + tRNA(Thr) -> AMP + diphosphate + Thr-tRNA(Thr)  (cytoplasm)
   Genes: THS1

18. tryptophanyl-tRNA synthetase (r_1057)
   ATP + L-tryptophan + tRNA(Trp) -> AMP + diphosphate + Trp-tRNA(Trp)  (cytoplasm)
   Genes: WRS1

19. tryptophanyl-tRNA synthetase (r_1058)
   ATP + L-tryptophan + tRNA(Trp) -> AMP + diphosphate + Trp-tRNA(Trp)  (cytoplasm)
   Genes: MSW1

20. valyl-tRNA synthetase (r_1089)
   ATP + L-valine + tRNA(Val) -> AMP + diphosphate + Val-tRNA(Val)  (cytoplasm)
   Genes: VAS1

21. D-aminoacyl-tRNA deacylase (DTD) (EC 3.1.1.96) (D-tyrosyl-tRNA(Tyr) deacylase) (Gly-tRNA(Ala) deacylase) (EC 3.1.1.-) (r_4218)
   H2O + Glycyl-tRNA(Ala) <-> H+ + L-glycine + tRNA(Ala)  (cytoplasm)
   Genes: DTD1
   Note: added after new annotation (PR #142) | model.S(601,3584) curated (PR #222)

22. glycyl-tRNA synthetase (r_0512)
   ATP + L-glycine + tRNA(Gly) -> AMP + diphosphate + Gly-tRNA(Gly)  (cytoplasm)
   Genes: GRS1 or GRS2

23. alanyl-tRNA synthetase (r_0157)
   ATP + L-alanine + tRNA(Ala) -> Ala-tRNA(Ala) + AMP + diphosphate  (cytoplasm)
   Genes: ALA1

24. D-aminoacyl-tRNA deacylase (DTD) (EC 3.1.1.96) (D-tyrosyl-tRNA(Tyr) deacylase) (Gly-tRNA(Ala) deacylase) (EC 3.1.1.-) (r_4219)
   H2O + D-tyrosyl-tRNA(Tyr) <-> H+ + tRNA(Tyr) + D-tyrosine  (cytoplasm)
   Genes: DTD1
   Note: added after new annotation (PR #142)

25. tyrosyl-tRNA synthetase (r_1066)
   ATP + L-tyrosine + tRNA(Tyr) -> AMP + diphosphate + Tyr-tRNA(Tyr)  (cytoplasm)
   Genes: TYS1

26. arginyl-tRNA synthetase (r_0209)
   ATP + L-arginine + tRNA(Arg) -> AMP + Arg-tRNA(Arg) + diphosphate  (cytoplasm)
   Genes: YDR341C

27. L-arginyl-tRNA(Arg):protein arginyltransferase (r_4239)
   Arg-tRNA(Arg) + generic protein <-> H+ + tRNA(Arg) + L-Arginyl-protein  (cytoplasm)
   Genes: ATE1
   Note: added after new annotation (PR #142)

Genes: ALA1, YDR341C, DED81, DPS1, CRS1, GLN4, GUS1, GRS1, GRS2, HTS1, ILS1, CDC60, KRS1, MSK1, FMT1, MES1, FRS2, FRS1, YHR020W, SES1, DIA4, THS1, WRS1, MSW1, TYS1, VAS1, DTD1, ATE1